Metabolic pathways - Pseudodesulfovibrio piezophilus (part 2 of 6)
KEGG pathway dpi01100
Organism: Pseudodesulfovibrio piezophilus (Prokaryotes > Bacteria > Thermodesulfobacteriota > Pseudodesulfovibrio)
The steps and any description are KEGG's general ones. This genome's genes are matched to them by orthology.

## ADP-LDmanHep biosynthesis, sedoheptulose-7P => ADP-LDmanHep (module M00064, complete in this genome)
Step 3: D-glycero-beta-D-manno-Heptose 1,7-bisphosphate <=> D-glycero-beta-D-manno-Heptose 1-phosphate. D-glycero-beta-D-manno-Heptose 1,7-bisphosphate + H2O <=> D-glycero-beta-D-manno-Heptose 1-phosphate + Orthophosphate (R05647, EC 3.1.3.82). Catalysed by D-glycero-D-manno-heptose 1,7-bisphosphate phosphatase: BN4_20437.
Step 4: D-glycero-beta-D-manno-Heptose 1-phosphate <=> ADP-D-glycero-beta-D-manno-heptose. ATP + D-glycero-beta-D-manno-Heptose 1-phosphate <=> Diphosphate + ADP-D-glycero-beta-D-manno-heptose (R05644, EC 2.7.7.70). Catalysed by D-glycero-beta-D-manno-heptose 1-phosphate adenylyltransferase: BN4_11784.
Step 5: ADP-D-glycero-beta-D-manno-heptose <=> ADP-L-glycero-beta-D-manno-heptose (R05176, EC 5.1.3.20). Catalysed by ADP-L-glycero-D-manno-heptose 6-epimerase: hldD (BN4_11649).

## NAD biosynthesis, aspartate => quinolinate => NAD (module M00115, complete in this genome)
Step 1: L-Aspartate <=> Iminoaspartate. L-Aspartate + Oxygen <=> Iminoaspartate + Hydrogen peroxide (R00481, EC 1.4.3.16). Catalysed by L-aspartate oxidase: BN4_10458, nadB (BN4_11868).
Step 2: Iminoaspartate <=> Quinolinate. Quinolinate + 2 H2O + Orthophosphate <=> Iminoaspartate + Glycerone phosphate (R04292, EC 2.5.1.72). Catalysed by quinolinate synthase: nadA (BN4_10457).
Step 3: Quinolinate <=> Nicotinate D-ribonucleotide. Nicotinate D-ribonucleotide + Diphosphate + CO2 <=> Quinolinate + 5-Phospho-alpha-D-ribose 1-diphosphate (R03348, EC 2.4.2.19). Catalysed by nicotinate-nucleotide pyrophosphorylase (carboxylating): nadC (BN4_10456).
Step 4: Nicotinate D-ribonucleotide <=> Deamino-NAD+. ATP + Nicotinate D-ribonucleotide <=> Diphosphate + Deamino-NAD+ (R03005, EC 2.7.7.18). Catalysed by nicotinate-nucleotide adenylyltransferase: nadD (BN4_20360).
Step 5: Deamino-NAD+ <=> NAD+. ATP + Deamino-NAD+ + L-Glutamine + H2O <=> AMP + Diphosphate + NAD+ + L-Glutamate (R00257, EC 6.3.5.1). Catalysed by NAD+ synthase (glutamine-hydrolysing): nadE (BN4_12088).

## Adenine ribonucleotide biosynthesis, IMP => ADP,ATP (module M00049, complete in this genome)
Step 1: IMP <=> N6-(1,2-Dicarboxyethyl)-AMP. GTP + IMP + L-Aspartate <=> GDP + Orthophosphate + N6-(1,2-Dicarboxyethyl)-AMP (R01135, EC 6.3.4.4). Catalysed by adenylosuccinate synthase: purA (BN4_20299).
Step 2: N6-(1,2-Dicarboxyethyl)-AMP <=> AMP. N6-(1,2-Dicarboxyethyl)-AMP <=> Fumarate + AMP (R01083, EC 4.3.2.2). Catalysed by adenylosuccinate lyase: purB (BN4_11506).
Step 3: AMP <=> ADP. ATP + AMP <=> 2 ADP (R00127, EC 2.7.4.3). Catalysed by adenylate kinase: adk (BN4_10720).
Step 4: ADP <=> ATP. ATP + NDP <=> ADP + Nucleoside triphosphate (R00331, EC 2.7.4.6). Catalysed by nucleoside-diphosphate kinase: ndk.

## CMP-KDO biosynthesis, ribulose-5P => CMP-KDO (module M00063, complete in this genome)
Step 1: D-Ribulose 5-phosphate <=> D-Arabinose 5-phosphate. D-Arabinose 5-phosphate <=> D-Ribulose 5-phosphate (R01530, EC 5.3.1.13). Catalysed by arabinose-5-phosphate isomerase: BN4_10898.
Step 2: D-Arabinose 5-phosphate <=> 3-Deoxy-D-manno-octulosonate 8-phosphate. 3-Deoxy-D-manno-octulosonate 8-phosphate + Orthophosphate <=> Phosphoenolpyruvate + D-Arabinose 5-phosphate + H2O (R03254, EC 2.5.1.55). Catalysed by 2-dehydro-3-deoxyphosphooctonate aldolase (KDO 8-P synthase): kdsA (BN4_10554).
Step 3: 3-Deoxy-D-manno-octulosonate 8-phosphate <=> 3-Deoxy-D-manno-octulosonate. 3-Deoxy-D-manno-octulosonate 8-phosphate + H2O <=> 3-Deoxy-D-manno-octulosonate + Orthophosphate (R03350, EC 3.1.3.45). Catalysed by 3-deoxy-D-manno-octulosonate 8-phosphate phosphatase (KDO 8-P phosphatase): kdsC (BN4_10553).
Step 4: 3-Deoxy-D-manno-octulosonate <=> CMP-3-deoxy-D-manno-octulosonate. CTP + 3-Deoxy-D-manno-octulosonate <=> Diphosphate + CMP-3-deoxy-D-manno-octulosonate (R03351, EC 2.7.7.38). Catalysed by 3-deoxy-manno-octulosonate cytidylyltransferase (CMP-KDO synthetase): kdsB (BN4_20440).

## Glycine cleavage system (module M00621, complete in this genome)
Step 1: Glycine + Lipoylprotein <=> [Protein]-S8-aminomethyldihydrolipoyllysine + CO2 (R03425, EC 1.4.4.2). Catalysed by glycine cleavage system P protein (glycine dehydrogenase) subunit 1: gcvPA (BN4_10785); glycine cleavage system P protein (glycine dehydrogenase) subunit 2: gcvPB (BN4_10786).
Step 2: [Protein]-S8-aminomethyldihydrolipoyllysine + Tetrahydrofolate <=> Dihydrolipoylprotein + 5,10-Methylenetetrahydrofolate + Ammonia (R04125, EC 2.1.2.10). Catalysed by glycine cleavage system T protein (aminomethyltransferase): BN4_10443.
Step 3: Dihydrolipoylprotein <=> Lipoylprotein. Dihydrolipoylprotein + NAD+ <=> Lipoylprotein + NADH + H+ (R03815, EC 1.8.1.4). Catalysed by dihydrolipoyl dehydrogenase: BN4_10787.
Step 4: From the substrate of step 2: Glycine + Tetrahydrofolate <=> Ammonia + 5,10-Methylenetetrahydrofolate. Glycine + Tetrahydrofolate + NAD+ <=> 5,10-Methylenetetrahydrofolate + Ammonia + CO2 + NADH + H+ (R01221, EC 1.4.1.27). Catalysed by glycine cleavage system P protein (glycine dehydrogenase) subunit 1: gcvPA; glycine cleavage system P protein (glycine dehydrogenase) subunit 2: gcvPB; dihydrolipoyl dehydrogenase: BN4_10787; glycine cleavage system T protein (aminomethyltransferase): BN4_10443; glycine cleavage system H protein: gcvH (BN4_10784).

## Leucine biosynthesis, 2-oxoisovalerate => 2-oxoisocaproate (module M00432, complete in this genome)
Step 1: 3-Methyl-2-oxobutanoic acid + Acetyl-CoA <=> alpha-Isopropylmalate. alpha-Isopropylmalate + CoA <=> Acetyl-CoA + 3-Methyl-2-oxobutanoic acid + H2O (R01213, EC 2.3.3.13). Catalysed by 2-isopropylmalate synthase: leuA (BN4_10112), BN4_10485.
Step 2: alpha-Isopropylmalate => (2R,3S)-3-Isopropylmalate. alpha-Isopropylmalate <=> 2-Isopropylmaleate + H2O (R03968, EC 4.2.1.33). Catalysed by 3-isopropylmalate/(R)-2-methylmalate dehydratase large subunit: leuC (BN4_10113); 3-isopropylmalate/(R)-2-methylmalate dehydratase small subunit: leuD (BN4_10114). Then: (2R,3S)-3-Isopropylmalate <=> 2-Isopropylmaleate + H2O (R04001, EC 4.2.1.33). Catalysed by 3-isopropylmalate/(R)-2-methylmalate dehydratase large subunit: leuC; 3-isopropylmalate/(R)-2-methylmalate dehydratase small subunit: leuD.
Step 3: (2R,3S)-3-Isopropylmalate <=> 4-Methyl-2-oxopentanoate. (2R,3S)-3-Isopropylmalate + NAD+ <=> (2S)-2-Isopropyl-3-oxosuccinate + NADH + H+ (R04426, EC 1.1.1.85). Catalysed by 3-isopropylmalate dehydrogenase: leuB (BN4_10115). Then: 4-Methyl-2-oxopentanoate + CO2 <=> (2S)-2-Isopropyl-3-oxosuccinate (R01652). Non-enzymatic.

## Dissimilatory sulfate reduction, sulfate => H2S (module M00596, complete in this genome)
Step 1: Sulfate <=> Adenylyl sulfate. ATP + Sulfate <=> Diphosphate + Adenylyl sulfate (R00529, EC 2.7.7.4). Catalysed by sulfate adenylyltransferase: sat (BN4_11812).
Step 2: Adenylyl sulfate <=> Sulfite. AMP + Sulfite + FAD <=> Adenylyl sulfate + FADH2 (R08553, EC 1.8.99.2). Catalysed by adenylylsulfate reductase, subunit A: aprA (BN4_11809); adenylylsulfate reductase, subunit B: aprB (BN4_11810).
Step 3: Sulfite <=> Protein-trisulfide. Protein-trisulfide + NAD+ + 3 H2O <=> Protein dithiol + Sulfite + NADH + H+ (R00861, EC 1.8.1.22). Catalysed by dissimilatory sulfite reductase alpha subunit: dsrA (BN4_12627); dissimilatory sulfite reductase beta subunit: dsrB (BN4_12628).
Step 4: Protein-trisulfide <=> Hydrogen sulfide. Hydrogen sulfide + Protein dithiol + 2 p-Benzoquinone <=> Protein-trisulfide + 2 Hydroquinone (R13227, EC 1.8.5.10). Catalysed by [DsrC]-trisulfide reductase subunit M: dsrM (BN4_12503); [DsrC]-trisulfide reductase subunit K: dsrK (BN4_12502); [DsrC]-trisulfide reductase subunit J: dsrJ (BN4_12501); [DsrC]-trisulfide reductase subunit O: dsrO (BN4_12500); [DsrC]-trisulfide reductase subunit P: dsrP (BN4_12499).

## Pyruvate oxidation, pyruvate => acetyl-CoA (module M00307, complete in this genome)
Step 1: Pyruvate + Thiamin diphosphate => 2-(alpha-Hydroxyethyl)thiamine diphosphate. Pyruvate + Thiamin diphosphate <=> 2-(alpha-Hydroxyethyl)thiamine diphosphate + CO2 (R00014, EC 2.2.1.6). Catalysed by acetolactate synthase I/II/III large subunit: ilvB; acetolactate synthase I/III small subunit: ilvH, ilvN, BN4_12300.
Step 2: 2-(alpha-Hydroxyethyl)thiamine diphosphate + Enzyme N6-(lipoyl)lysine => [Dihydrolipoyllysine-residue acetyltransferase] S-acetyldihydrolipoyllysine + Thiamin diphosphate. Reaction R03270. No gene is listed for this step.
Step 3: [Dihydrolipoyllysine-residue acetyltransferase] S-acetyldihydrolipoyllysine => Acetyl-CoA + Enzyme N6-(dihydrolipoyl)lysine. Acetyl-CoA + Enzyme N6-(dihydrolipoyl)lysine <=> CoA + [Dihydrolipoyllysine-residue acetyltransferase] S-acetyldihydrolipoyllysine (R02569, EC 2.3.1.12). Catalysed by pyruvate dehydrogenase E2 component (dihydrolipoyllysine-residue acetyltransferase): pdhC (BN4_20348).
- Alternative to steps 1-3: Pyruvate <=> Acetyl-CoA. Pyruvate + CoA + NAD+ <=> Acetyl-CoA + CO2 + NADH + H+ (R00209, EC 1.2.1.104). Catalysed by dihydrolipoyl dehydrogenase: BN4_10787; pyruvate dehydrogenase E2 component (dihydrolipoyllysine-residue acetyltransferase): pdhC. Alternatively: 2 Reduced ferredoxin + Acetyl-CoA + CO2 + 2 H+ <=> 2 Oxidized ferredoxin + Pyruvate + CoA (R01196, EC 1.2.7.1, 1.2.7.11). Catalysed by 2-oxoglutarate/2-oxoacid ferredoxin oxidoreductase subunit alpha: BN4_10251, korA (BN4_10604), vorB (BN4_12204); 2-oxoglutarate/2-oxoacid ferredoxin oxidoreductase subunit beta: BN4_10252, korB (BN4_10603), BN4_12203; pyruvate-ferredoxin/flavodoxin oxidoreductase: nifJ (BN4_10594), nifJ (BN4_20322). Alternatively: Pyruvate + CoA + Oxidized flavodoxin <=> Acetyl-CoA + CO2 + Reduced flavodoxin (R10866, EC 1.2.8.1). Catalysed by pyruvate-ferredoxin/flavodoxin oxidoreductase: nifJ.
Step 4: Enzyme N6-(dihydrolipoyl)lysine <=> Enzyme N6-(lipoyl)lysine. Enzyme N6-(dihydrolipoyl)lysine + NAD+ <=> Enzyme N6-(lipoyl)lysine + NADH + H+ (R07618, EC 1.8.1.4). Catalysed by dihydrolipoyl dehydrogenase: BN4_10787.

## dTDP-L-Rha biosynthesis, Glc-1P => dTDP-L-Rha (module M00793, complete in this genome)
Step 1: D-Glucose 1-phosphate <=> dTDP-glucose. dTTP + D-Glucose 1-phosphate <=> Diphosphate + dTDP-glucose (R02328, EC 2.7.7.24). Catalysed by glucose-1-phosphate thymidylyltransferase: rmlA (BN4_10095).
Step 2: dTDP-glucose <=> dTDP-4-oxo-6-deoxy-D-glucose. dTDP-glucose <=> dTDP-4-oxo-6-deoxy-D-glucose + H2O (R06513, EC 4.2.1.46). Catalysed by dTDP-glucose 4,6-dehydratase: rmlB (BN4_10127).
Step 3: dTDP-4-oxo-6-deoxy-D-glucose <=> dTDP-4-dehydro-beta-L-rhamnose (R06514, EC 5.1.3.13). Catalysed by dTDP-4-dehydrorhamnose 3,5-epimerase: rfbC (BN4_10617), BN4_12078.
Step 4: dTDP-4-dehydro-beta-L-rhamnose <=> dTDP-L-rhamnose. dTDP-L-rhamnose + NADP+ <=> dTDP-4-dehydro-beta-L-rhamnose + NADPH + H+ (R02777, EC 1.1.1.133). Catalysed by dTDP-4-dehydrorhamnose reductase: BN4_10126.

## Lipoic acid biosynthesis, plants and bacteria, octanoyl-ACP => dihydrolipoyl-E2/H (module M00881, complete in this genome)
Step 1: Octanoyl-[acp] <=> [Lipoyl-carrier protein E2]-N6-octanoyl-L-lysine. Octanoyl-[acp] + Lipoyl-carrier protein E2 <=> [Lipoyl-carrier protein E2]-N6-octanoyl-L-lysine + Acyl-carrier protein (R12427, EC 2.3.1.181). Catalysed by lipoyl(octanoyl) transferase: lipB (BN4_20343), lipB (BN4_20420).
Step 2: [Lipoyl-carrier protein E2]-N6-octanoyl-L-lysine <=> Enzyme N6-(dihydrolipoyl)lysine. [Lipoyl-carrier protein E2]-N6-octanoyl-L-lysine + [Fe-S] cluster scaffold protein carrying a [4Fe-4S]2+ cluster + 2 S-Adenosyl-L-methionine + 2 Reduced [2Fe-2S] ferredoxin + 8 H+ <=> Enzyme N6-(dihydrolipoyl)lysine + [Fe-S] cluster scaffold protein + 2 Hydrogen sulfide + 4 Fe2+ + 2 L-Methionine + 2 5'-Deoxyadenosine + 2 Oxidized [2Fe-2S] ferredoxin (R12423, EC 2.8.1.8). Catalysed by lipoyl synthase: lipA (BN4_20344), lipA (BN4_20419).
Step 3: From the substrate of step 1: Octanoyl-[acp] <=> [Glycine cleavage system H]-N6-octanoyl-L-lysine. Octanoyl-[acp] + Glycine cleavage system H <=> [Glycine cleavage system H]-N6-octanoyl-L-lysine + Acyl-carrier protein (R12428, EC 2.3.1.181). Catalysed by lipoyl(octanoyl) transferase: lipB.
Step 4: [Glycine cleavage system H]-N6-octanoyl-L-lysine <=> Dihydrolipoylprotein. [Glycine cleavage system H]-N6-octanoyl-L-lysine + [Fe-S] cluster scaffold protein carrying a [4Fe-4S]2+ cluster + 2 S-Adenosyl-L-methionine + 2 Reduced [2Fe-2S] ferredoxin + 8 H+ <=> Dihydrolipoylprotein + [Fe-S] cluster scaffold protein + 2 Hydrogen sulfide + 4 Fe2+ + 2 L-Methionine + 2 5'-Deoxyadenosine + 2 Oxidized [2Fe-2S] ferredoxin (R12424, EC 2.8.1.8). Catalysed by lipoyl synthase: lipA.

## Proline metabolism (module M00972, complete in this genome)
Step 1: L-Ornithine <=> L-Glutamate 5-semialdehyde. L-Ornithine + 2-Oxoglutarate <=> L-Glutamate 5-semialdehyde + L-Glutamate (R00667, EC 2.6.1.13). Catalysed by ornithine--oxo-acid transaminase: rocD (BN4_11966).
Step 2: L-Glutamate 5-semialdehyde <=> (S)-1-Pyrroline-5-carboxylate. L-Glutamate 5-semialdehyde <=> (S)-1-Pyrroline-5-carboxylate + H2O (R03314). Non-enzymatic.
Step 3: (S)-1-Pyrroline-5-carboxylate <=> L-Proline. L-Proline + NAD+ <=> (S)-1-Pyrroline-5-carboxylate + NADH + H+ (R01248, EC 1.5.1.2). Catalysed by pyrroline-5-carboxylate reductase: BN4_10518. Alternatively: L-Proline + NADP+ <=> (S)-1-Pyrroline-5-carboxylate + NADPH + H+ (R01251, EC 1.5.1.2). Catalysed by pyrroline-5-carboxylate reductase: BN4_10518.
Step 4: L-Proline <=> (S)-1-Pyrroline-5-carboxylate. L-Proline + Quinone <=> (S)-1-Pyrroline-5-carboxylate + Hydroquinone (R01253, EC 1.5.5.2). Catalysed by proline dehydrogenase: BN4_11930; RHH-type transcriptional regulator, proline utilization regulon repressor / proline dehydrogenase / delta 1-pyrroline-5-carboxylate dehydrogenase: BN4_20509.

## C10-C20 isoprenoid biosynthesis, bacteria (module M00364, complete in this genome)
Step 1: Dimethylallyl diphosphate + Isopentenyl diphosphate <=> Geranyl diphosphate. Dimethylallyl diphosphate + Isopentenyl diphosphate <=> Diphosphate + Geranyl diphosphate (R01658, EC 2.5.1.1). Catalysed by geranylgeranyl diphosphate synthase, type II: BN4_11490.
Step 2: Geranyl diphosphate + Isopentenyl diphosphate <=> trans,trans-Farnesyl diphosphate. Geranyl diphosphate + Isopentenyl diphosphate <=> Diphosphate + trans,trans-Farnesyl diphosphate (R02003, EC 2.5.1.10). Catalysed by geranylgeranyl diphosphate synthase, type II: BN4_11490.
Step 3: trans,trans-Farnesyl diphosphate + Isopentenyl diphosphate <=> Geranylgeranyl diphosphate. trans,trans-Farnesyl diphosphate + Isopentenyl diphosphate <=> Diphosphate + Geranylgeranyl diphosphate (R02061, EC 2.5.1.29). Catalysed by geranylgeranyl diphosphate synthase, type II: BN4_11490.

## Proline biosynthesis, glutamate => proline (module M00015, complete in this genome)
Step 1: L-Glutamate <=> L-Glutamyl 5-phosphate. ATP + L-Glutamate <=> ADP + L-Glutamyl 5-phosphate (R00239, EC 2.7.2.11). Catalysed by glutamate 5-kinase: proB (BN4_11309).
Step 2: L-Glutamyl 5-phosphate <=> L-Glutamate 5-semialdehyde. L-Glutamate 5-semialdehyde + Orthophosphate + NADP+ <=> L-Glutamyl 5-phosphate + NADPH + H+ (R03313, EC 1.2.1.41). Catalysed by glutamate-5-semialdehyde dehydrogenase: proA (BN4_10973).
Step 3: L-Glutamate 5-semialdehyde <=> (S)-1-Pyrroline-5-carboxylate. L-Glutamate 5-semialdehyde <=> (S)-1-Pyrroline-5-carboxylate + H2O (R03314). Non-enzymatic.
Step 4: (S)-1-Pyrroline-5-carboxylate <=> L-Proline. Reaction R01251 (BN4_10518), as in step 3 of module M00972.

## UDP-Glc biosynthesis, Glc => UDP-Glc (module M00549, complete in this genome)
Step 1: alpha-D-Glucose <=> alpha-D-Glucose 6-phosphate. Reaction R01786 (BN4_10227), as in step 1 of module M00001.
Step 2: alpha-D-Glucose 6-phosphate <=> D-Glucose 1-phosphate. D-Glucose 1-phosphate <=> alpha-D-Glucose 6-phosphate (R00959, EC 5.4.2.2). Catalysed by phosphoglucomutase: celB (BN4_11013); phosphomannomutase / phosphoglucomutase: algC (BN4_12456).
Step 3: D-Glucose 1-phosphate <=> UDP-glucose. UTP + D-Glucose 1-phosphate <=> Diphosphate + UDP-glucose (R00289, EC 2.7.7.9). Catalysed by UTP--glucose-1-phosphate uridylyltransferase: gtaB (BN4_10837).

## Betaine biosynthesis, choline => betaine (module M00555, complete in this genome)
Step 1: Choline <=> Betaine aldehyde. Choline + Acceptor <=> Betaine aldehyde + Reduced acceptor (R01025, EC 1.1.99.1). Catalysed by choline dehydrogenase: betA (BN4_10271).
Step 2: Betaine aldehyde <=> Betaine. Betaine aldehyde + NAD+ + H2O <=> Betaine + NADH + 2 H+ (R02565, EC 1.2.1.8). Catalysed by betaine-aldehyde dehydrogenase: gbsA (BN4_10270). Alternatively: Betaine aldehyde + NADP+ + H2O <=> Betaine + NADPH + 2 H+ (R02566, EC 1.2.1.8). Catalysed by betaine-aldehyde dehydrogenase: gbsA.

## Phosphatidylethanolamine (PE) biosynthesis, PA => PS => PE (module M00093, complete in this genome)
Step 1: Phosphatidate <=> CDP-diacylglycerol. CTP + Phosphatidate <=> Diphosphate + CDP-diacylglycerol (R01799, EC 2.7.7.41). Catalysed by phosphatidate cytidylyltransferase: cdsA (BN4_10005).
Step 2: CDP-diacylglycerol <=> Phosphatidylserine. CDP-diacylglycerol + L-Serine <=> CMP + Phosphatidylserine (R01800, EC 2.7.8.8). Catalysed by CDP-diacylglycerol---serine O-phosphatidyltransferase: pssA (BN4_10111).
Step 3: Phosphatidylserine <=> Phosphatidylethanolamine. Phosphatidylserine <=> Phosphatidylethanolamine + CO2 (R02055, EC 4.1.1.65). Catalysed by phosphatidylserine decarboxylase: psd (BN4_10110).

## Arginine biosynthesis, ornithine => arginine (module M00844, complete in this genome)
Step 1: Carbamoyl phosphate + L-Ornithine <=> L-Citrulline. Carbamoyl phosphate + L-Ornithine <=> Orthophosphate + L-Citrulline (R01398, EC 2.1.3.3). Catalysed by ornithine carbamoyltransferase: argF (BN4_10845).
Step 2: L-Citrulline + L-Aspartate <=> N-(L-Arginino)succinate. ATP + L-Citrulline + L-Aspartate <=> AMP + Diphosphate + N-(L-Arginino)succinate (R01954, EC 6.3.4.5). Catalysed by argininosuccinate synthase: argG (BN4_10844).
Step 3: N-(L-Arginino)succinate <=> L-Arginine + Fumarate. N-(L-Arginino)succinate <=> Fumarate + L-Arginine (R01086, EC 4.3.2.1). Catalysed by argininosuccinate lyase: argH (BN4_10843).

## Heme biosynthesis, archaea, siroheme => heme (module M00847, complete in this genome)
Step 1: Siroheme <=> 12,18-Didecarboxysiroheme. Siroheme <=> 12,18-Didecarboxysiroheme + 2 CO2 (R12000, EC 4.1.1.111). Catalysed by siroheme decarboxylase: BN4_11716, BN4_20514.
Step 2: 12,18-Didecarboxysiroheme <=> Fe-coproporphyrin III (R12001). Catalysed by Fe-coproporphyrin III synthase: BN4_20517.
Step 3: Fe-coproporphyrin III <=> Heme. Fe-coproporphyrin III + 2 S-Adenosyl-L-methionine <=> Heme + 2 CO2 + 2 5'-Deoxyadenosine + 2 L-Methionine (R12002, EC 1.3.98.6). Catalysed by AdoMet-dependent heme synthase: BN4_20515.

## UDP-Xyl/L-Ara biosynthesis, UDP-Glc => UDP-Xyl => UDP-L-Ala (module M00997, complete in this genome)
Step 1: UDP-glucose <=> UDP-glucuronate. UDP-glucose + H2O + 2 NAD+ <=> UDP-glucuronate + 2 NADH + 2 H+ (R00286, EC 1.1.1.22). Catalysed by UDPglucose 6-dehydrogenase: udg (BN4_10478), BN4_12061.
Step 2: UDP-glucuronate <=> UDP-D-xylose. UDP-glucuronate <=> UDP-D-xylose + CO2 (R01384, EC 4.1.1.35). Catalysed by UDP-glucuronate decarboxylase: BN4_10817.
Step 3: UDP-D-xylose <=> UDP-L-arabinose. UDP-L-arabinose <=> UDP-D-xylose (R01473, EC 5.1.3.5). Catalysed by UDP-arabinose 4-epimerase: exoB (BN4_12056).

## GDP-Man biosynthesis, Fru-6P => GDP-Man (module M01000, complete in this genome)
Step 1: D-Fructose 6-phosphate <=> D-Mannose 6-phosphate. D-Mannose 6-phosphate <=> D-Fructose 6-phosphate (R00772, EC 5.3.1.8). Catalysed by mannose-1-phosphate guanylyltransferase / mannose-6-phosphate isomerase: algA (BN4_10616).
Step 2: D-Mannose 6-phosphate <=> D-Mannose 1-phosphate (R01818, EC 5.4.2.8). Catalysed by phosphomannomutase / phosphoglucomutase: algC.
Step 3: D-Mannose 1-phosphate <=> GDP-mannose. GTP + D-Mannose 1-phosphate <=> Diphosphate + GDP-mannose (R00885, EC 2.7.7.13). Catalysed by mannose-1-phosphate guanylyltransferase / mannose-6-phosphate isomerase: algA.

## Cysteine biosynthesis, serine => cysteine (module M00021, complete in this genome)
Step 1: L-Serine <=> O-Acetyl-L-serine. L-Serine + Acetyl-CoA <=> O-Acetyl-L-serine + CoA (R00586, EC 2.3.1.30). Catalysed by serine O-acetyltransferase: srpH (BN4_10395).
Step 2: O-Acetyl-L-serine + Hydrogen sulfide <=> L-Cysteine. O-Acetyl-L-serine + Hydrogen sulfide <=> L-Cysteine + Acetate (R00897, EC 2.5.1.47). Catalysed by cysteine synthase: cysK (BN4_10396), cysK (BN4_11230).

## UDP-Gal biosynthesis, Gal => UDP-Gal (module M00554, complete in this genome)
Step 1: alpha-D-Galactose <=> alpha-D-Galactose 1-phosphate. ATP + alpha-D-Galactose <=> ADP + alpha-D-Galactose 1-phosphate (R01092, EC 2.7.1.6). Catalysed by galactokinase: BN4_11550.
Step 2: alpha-D-Galactose 1-phosphate <=> UDP-alpha-D-galactose. UDP-glucose + alpha-D-Galactose 1-phosphate <=> D-Glucose 1-phosphate + UDP-alpha-D-galactose (R00955, EC 2.7.7.12). Catalysed by UDPglucose--hexose-1-phosphate uridylyltransferase: galT (BN4_11551).

## Phosphate acetyltransferase-acetate kinase pathway, acetyl-CoA => acetate (module M00579, complete in this genome)
Step 1: Acetyl-CoA <=> Acetyl phosphate. Acetyl-CoA + Orthophosphate <=> CoA + Acetyl phosphate (R00230, EC 2.3.1.8). Catalysed by phosphate acetyltransferase: pta (BN4_20326).
Step 2: Acetyl phosphate <=> Acetate. ATP + Acetate <=> ADP + Acetyl phosphate (R00315, EC 2.7.2.1). Catalysed by acetate kinase: ackA (BN4_10593), ackA (BN4_20327).

## Citrate cycle (TCA cycle, Krebs cycle) (module M00009, partly present)
Step 1: Acetyl-CoA + Oxaloacetate <=> Citrate. Reaction R00351 (gltA), as in step 1 of module M00010.
Step 2: Citrate <=> Isocitrate. Reaction R01325 (BN4_11851), as in step 2 of module M00010. Then: Reaction R01900 (BN4_11851), as in step 2 of module M00010. Alternatively: Reaction R01324 (BN4_11851), as in step 2 of module M00010.
Step 3: Isocitrate <=> 2-Oxoglutarate. Reaction R01899 (icd), as in step 3 of module M00010. Then: Reaction R00268 (icd), as in step 3 of module M00010. Alternatively: Reaction R00267 (icd), as in step 3 of module M00010.
Step 4: 2-Oxoglutarate + Enzyme N6-(lipoyl)lysine => [Dihydrolipoyllysine-residue succinyltransferase] S-succinyldihydrolipoyllysine. Reaction R00621 then R03316 or R01700. No gene is listed for this step.
Step 5: [Dihydrolipoyllysine-residue succinyltransferase] S-succinyldihydrolipoyllysine => Succinyl-CoA + Enzyme N6-(dihydrolipoyl)lysine. Reaction R02570. No gene is listed for this step.
Step 6: Enzyme N6-(dihydrolipoyl)lysine <=> Enzyme N6-(lipoyl)lysine. Reaction R07618 (BN4_10787), as in step 4 of module M00307.
- Alternative to steps 4-5: 2-Oxoglutarate <=> Succinyl-CoA. 2 Reduced ferredoxin + Succinyl-CoA + CO2 + 2 H+ <=> 2 Oxidized ferredoxin + 2-Oxoglutarate + CoA (R01197, EC 1.2.7.11, 1.2.7.3). Catalysed by 2-oxoglutarate/2-oxoacid ferredoxin oxidoreductase subunit alpha: BN4_10251, korA, vorB; 2-oxoglutarate/2-oxoacid ferredoxin oxidoreductase subunit beta: BN4_10252, korB, BN4_12203; 2-oxoglutarate ferredoxin oxidoreductase subunit delta: BN4_10605, BN4_12205; 2-oxoglutarate ferredoxin oxidoreductase subunit gamma: korC (BN4_10602), BN4_12202.
Step 7: Succinyl-CoA <=> Succinate. ATP + Succinate + CoA <=> ADP + Orthophosphate + Succinyl-CoA (R00405, EC 6.2.1.5). Catalysed by succinyl-CoA synthetase alpha subunit: BN4_10415.
Step 8: Succinate <=> Fumarate. Quinone + Succinate <=> Hydroquinone + Fumarate (R02164, EC 1.3.5.1). Catalysed by succinate dehydrogenase flavoprotein subunit: frdA (BN4_10023), frdA (BN4_10581); succinate dehydrogenase iron-sulfur subunit: frdB (BN4_10024), frdB (BN4_10582); succinate dehydrogenase subunit C: BN4_10022, BN4_10580.
Step 9: Fumarate <=> (S)-Malate. (S)-Malate <=> Fumarate + H2O (R01082, EC 4.2.1.2). Catalysed by fumarate hydratase subunit alpha: BN4_10025, BN4_10583; fumarate hydratase subunit beta: BN4_10026, BN4_10584; fumarate hydratase, class II: fumC (BN4_12283).
Step 10: (S)-Malate <=> Oxaloacetate. Reaction R00342 or R00361. No gene is listed for this step.

## Cobalamin biosynthesis, anaerobic, uroporphyrinogen III => sirohydrochlorin => cobyrinate a,c-diamide (module M00924, partly present)
Step 1: Uroporphyrinogen III <=> Precorrin 2. 2 S-Adenosyl-L-methionine + Uroporphyrinogen III <=> 2 S-Adenosyl-L-homocysteine + Precorrin 2 (R03194, EC 2.1.1.107). Catalysed by uroporphyrinogen III methyltransferase / synthase: BN4_11935.
Step 2: Precorrin 2 <=> Sirohydrochlorin. Precorrin 2 + NAD+ <=> Sirohydrochlorin + NADH + H+ (R03947, EC 1.3.1.76). Catalysed by precorrin-2 dehydrogenase: BN4_10715.
Step 3: Sirohydrochlorin <=> Cobalt-sirohydrochlorin. Sirohydrochlorin + Cobalt ion <=> Cobalt-sirohydrochlorin + 2 H+ (R05807, EC 4.99.1.3). Catalysed by sirohydrochlorin cobaltochelatase: BN4_20423, BN4_20428.
Step 4: Cobalt-sirohydrochlorin <=> Cobalt-factor III. Cobalt-sirohydrochlorin + S-Adenosyl-L-methionine <=> Cobalt-factor III + S-Adenosyl-L-homocysteine (R05808, EC 2.1.1.151). Catalysed by precorrin-2/cobalt-factor-2 C20-methyltransferase: BN4_20424.
Step 5: Cobalt-factor III <=> Cobalt-precorrin 4. S-Adenosyl-L-methionine + Cobalt-factor III + Reduced acceptor <=> S-Adenosyl-L-homocysteine + Cobalt-precorrin 4 + Acceptor (R11580, EC 2.1.1.272). Catalysed by precorrin-3B C17-methyltransferase / cobalt-factor III methyltransferase: cbiH (BN4_11719).
Step 6: Cobalt-precorrin 4 <=> Cobalt-precorrin 5A. Cobalt-precorrin 4 + S-Adenosyl-L-methionine <=> Cobalt-precorrin 5A + S-Adenosyl-L-homocysteine (R05810, EC 2.1.1.271). Catalysed by precorrin-4/cobalt-precorrin-4 C11-methyltransferase: cbiF (BN4_11747).
Step 7: Cobalt-precorrin 5A <=> Cobalt-precorrin 5B. Cobalt-precorrin 5A + H2O <=> Cobalt-precorrin 5B + Acetaldehyde (R07772, EC 3.7.1.12). Catalysed by cobalt-precorrin 5A hydrolase: BN4_11718.
Step 8: Cobalt-precorrin 5B <=> Cobalt-precorrin 6. Cobalt-precorrin 5B + S-Adenosyl-L-methionine <=> Cobalt-precorrin 6 + S-Adenosyl-L-homocysteine (R07773, EC 2.1.1.195). Catalysed by cobalt-precorrin-5B (C1)-methyltransferase: cbiD (BN4_11710).
Step 9: Cobalt-precorrin 6 <=> Cobalt-dihydro-precorrin 6. Reaction R05812. No gene is listed for this step.
Step 10: Cobalt-dihydro-precorrin 6 <=> Cobalt-precorrin 7. Cobalt-dihydro-precorrin 6 + S-Adenosyl-L-methionine <=> Cobalt-precorrin 7 + S-Adenosyl-L-homocysteine + CO2 (R07774, EC 2.1.1.196). Catalysed by precorrin-6B C5,15-methyltransferase / cobalt-precorrin-6B C5,C15-methyltransferase: BN4_11708.
Step 11: Cobalt-precorrin 7 <=> Cobalt-precorrin 8. Cobalt-precorrin 7 + S-Adenosyl-L-methionine <=> Cobalt-precorrin 8 + S-Adenosyl-L-homocysteine (R07775, EC 2.1.1.289). Catalysed by precorrin-6B C5,15-methyltransferase / cobalt-precorrin-6B C5,C15-methyltransferase: BN4_11708.
Step 12: Cobalt-precorrin 8 <=> Cobyrinate (R05814, EC 5.4.99.60). Catalysed by precorrin-8X/cobalt-precorrin-8 methylmutase: cbiC (BN4_10606).
Step 13: Cobyrinate <=> Cob(II)yrinate a,c diamide. Cobyrinate + 2 L-Glutamine + 2 ATP + 2 H2O <=> Cob(II)yrinate a,c diamide + 2 L-Glutamate + 2 ADP + 2 Orthophosphate (R05815, EC 6.3.5.11). Catalysed by cobyrinic acid a,c-diamide synthase: cobB (BN4_11946), cobB (BN4_12631).

## Reductive citrate cycle (Arnon-Buchanan cycle) (module M00173, partly present)
Step 1: Acetyl-CoA <=> Pyruvate. Reaction R01196 (BN4_10251, korA, vorB, BN4_10252, korB, BN4_12203, nifJ), as in the alternative to steps 1-3 of module M00307. Alternatively: Reaction R10866 (nifJ), as in the alternative to steps 1-3 of module M00307.
Step 2: Pyruvate <=> Phosphoenolpyruvate. ATP + Pyruvate + H2O <=> AMP + Phosphoenolpyruvate + Orthophosphate (R00199, EC 2.7.9.2). Catalysed by pyruvate, water dikinase: BN4_10420, BN4_10697, BN4_20024, BN4_20088.
Step 3: Phosphoenolpyruvate <=> Oxaloacetate. Reaction R00345. No gene is listed for this step.
- Alternative to steps 2-3: Pyruvate <=> Oxaloacetate. ATP + Pyruvate + HCO3- <=> ADP + Orthophosphate + Oxaloacetate (R00344, EC 6.4.1.1). Catalysed by pyruvate carboxylase: BN4_10419; pyruvate carboxylase subunit A: accC (BN4_10724).
Step 4: Oxaloacetate <=> (S)-Malate. Reaction R00342. No gene is listed for this step.
Step 5: (S)-Malate <=> Fumarate. Reaction R01082 (BN4_10025, BN4_10583, BN4_10026, BN4_10584, fumC), as in step 9 of module M00009.
Step 6: Fumarate <=> Succinate. Reaction R02164 (frdA, frdB, BN4_10022, BN4_10580), as in step 8 of module M00009.
Step 7: Succinate <=> Succinyl-CoA. Reaction R00405 (BN4_10415), as in step 7 of module M00009.
Step 8: Succinyl-CoA <=> 2-Oxoglutarate. Reaction R01197 (BN4_10251, korA, vorB, BN4_10252, korB, BN4_12203, BN4_10605, BN4_12205, korC, BN4_12202), as in the alternative to steps 4-5 of module M00009.
Step 9: 2-Oxoglutarate <=> Isocitrate. Reaction R00267 (icd), as in step 3 of module M00010.
Step 10: Isocitrate <=> cis-Aconitate. Reaction R01900 (BN4_11851), as in step 2 of module M00010.
Step 11: cis-Aconitate <=> Citrate. Reaction R01325 (BN4_11851), as in step 2 of module M00010.
Step 12: Citrate <=> (3S)-Citryl-CoA. Reaction R01322. No gene is listed for this step.
Step 13: (3S)-Citryl-CoA <=> Oxaloacetate + Acetyl-CoA. Reaction R00354. No gene is listed for this step.

## Reductive pentose phosphate cycle (Calvin cycle) (module M00165, partly present)
Step 1: CO2 + D-Ribulose 1,5-bisphosphate <=> 3-Phospho-D-glycerate. Reaction R00024. No gene is listed for this step.
Step 2: 3-Phospho-D-glycerate <=> 3-Phospho-D-glyceroyl phosphate. Reaction R01512 (pgk), as in step 7 of module M00001.
Step 3: 3-Phospho-D-glyceroyl phosphate <=> D-Glyceraldehyde 3-phosphate. Reaction R01061 (gap), as in step 6 of module M00001.
Step 4: D-Glyceraldehyde 3-phosphate <=> Glycerone phosphate. Reaction R01015 (tpiA), as in step 5 of module M00001.
Step 5: D-Glyceraldehyde 3-phosphate + Glycerone phosphate <=> D-Fructose 1,6-bisphosphate. Reaction R01068 (BN4_12742, BN4_12355, BN4_10049, BN4_11436), as in step 4 of module M00001.
Step 6: D-Fructose 1,6-bisphosphate <=> D-Fructose 6-phosphate. D-Fructose 1,6-bisphosphate + H2O <=> D-Fructose 6-phosphate + Orthophosphate (R00762, EC 3.1.3.11). Catalysed by fructose-1,6-bisphosphatase II: yggF (BN4_12508); fructose-1,6-bisphosphatase I: fbp (BN4_10317).
Step 7: D-Fructose 6-phosphate + D-Glyceraldehyde 3-phosphate <=> D-Erythrose 4-phosphate + D-Xylulose 5-phosphate. Reaction R01067 (tkt), as in step 8 of module M00004.
Step 8: D-Erythrose 4-phosphate + Glycerone phosphate <=> Sedoheptulose 1,7-bisphosphate. Sedoheptulose 1,7-bisphosphate <=> Glycerone phosphate + D-Erythrose 4-phosphate (R01829, EC 4.1.2.13). Catalysed by fructose-bisphosphate aldolase, class II: BN4_12742; fructose-bisphosphate aldolase, class I: BN4_12355.
Step 9: From the product of step 7: D-Erythrose 4-phosphate + D-Fructose 6-phosphate <=> Sedoheptulose 7-phosphate + D-Glyceraldehyde 3-phosphate. Reaction R08575 (tal), as in step 7 of module M00004.
Step 10: From the product of step 8: Sedoheptulose 1,7-bisphosphate <=> Sedoheptulose 7-phosphate. Reaction R01845. No gene is listed for this step.
Step 11: Sedoheptulose 7-phosphate + D-Glyceraldehyde 3-phosphate <=> D-Ribose 5-phosphate + D-Xylulose 5-phosphate. Reaction R01641 (tkt), as in step 6 of module M00004.
Step 12: D-Ribose 5-phosphate <=> D-Ribulose 5-phosphate. Reaction R01056 (rpiB), as in step 5 of module M00004.
Step 13: From the product of step 11: D-Xylulose 5-phosphate <=> D-Ribulose 5-phosphate. Reaction R01529 (rpe), as in step 4 of module M00004.
Step 14: D-Ribulose 5-phosphate <=> D-Ribulose 1,5-bisphosphate. Reaction R01523. No gene is listed for this step.
